Steroid degradation in Bacillus atrophaeus (strain 1942)
Subsystem of Path2Models BMID000000140542, a genome-scale metabolic model of Bacillus atrophaeus (strain 1942). It holds 6 reactions.
The model assigns no subsystems; reactions are grouped by the KEGG pathway of their KEGG reaction, so a group may be only a fragment of its pathway. Arrows are two-way because the pipeline did not curate directions.

- H2O + 3-Hydroxy-5,9,17-trioxo-4,5:9,10-disecoandrosta-1(10),2-dien-4-oate ⇌ H(+) + 2-Hydroxy-cis-hex-2,4-dienoate + 9,17-dioxo-1,2,3,4,10,19-hexanorandrostan-5-oate in the intracellular. 4,5:9,10-diseco-3-hydroxy-5,9,17-trioxoandrosta-1(10),2-diene-4-oate hydrolase ( (2Z,4Z)-2-hydroxyhexa-2,4-dienoate-forming) (EC 3.7.1.17), no gene assigned. KEGG R09883.
- H(+) + 3-Hydroxy-5,9,17-trioxo-4,5:9,10-disecoandrosta-1(10),2-dien-4-oate ⇌ 3,4-dihydroxy-9,10-secoandrosta-1,3,5(10)-triene-9,17-dione + dioxygen in the intracellular. 3,4-Dihydroxy-9,10-secoandrosta-1,3,5(10)-triene-9,17-dione:oxygen 4,5-oxidoreductase (decyclizing) (EC 1.13.11.25), no gene assigned. KEGG R04597.
- H(+) + H2O + 3,4-dihydroxy-9,10-secoandrosta-1,3,5(10)-triene-9,17-dione + flavin mononucleotide ⇌ FMNH2 + dioxygen + 3-hydroxy-9,10-secoandrosta-1,3,5(10)-triene-9,17-dione in the intracellular. 3-hydroxy-9,10-secoandrosta-1,3,5(10)-triene-9,17-dione,FMNH2:oxygen oxidoreductase (EC 1.14.14.12), no gene assigned. KEGG R09819.
- 3-hydroxy-9,10-secoandrosta-1,3,5(10)-triene-9,17-dione ⇌ 9alpha-hydroxyandrosta-1,4-diene-3,17-dione in the intracellular. R09885, no gene assigned. KEGG R09885.
- H2O + 9alpha-hydroxyandrosta-1,4-diene-3,17-dione + NAD(+) ⇌ H(+) + NADH(2-) + androsta-1,4-diene-3,17-dione + dioxygen in the intracellular. androsta-1,4-diene-3,17-dione,NADH:oxygen oxidoreductase (9alpha-hydroxylating) (EC 1.14.13.142), no gene assigned. KEGG R09860.
- androstenedione + an oxidized electron acceptor ⇌ AH2 + androsta-1,4-diene-3,17-dione in the intracellular. androstenedione:acceptor Delta1-oxidoreductase (EC 1.3.99.4), no gene assigned. KEGG R09884.